A KEGG organism pathway
Organism: Klebsiella pneumoniae CG43 (Prokaryotes > Bacteria > Enterobacteria > Klebsiella)
Genes are placed on KEGG's reference pathway by orthology. The organism may not use every step.

[Reactions]
- sn-Glycerol 3-phosphate => 1-Acyl-sn-glycerol 3-phosphate. sn-Glycerol 3-phosphate + Acyl-CoA <=> 1-Acyl-sn-glycerol 3-phosphate + CoA (R00851, EC 2.3.1.15). Catalysed by glycerol-3-phosphate O-acyltransferase: D364_22555.
- 1-Acyl-sn-glycerol 3-phosphate => Phosphatidate. Phosphatidate + CoA <=> 1-Acyl-sn-glycerol 3-phosphate + Acyl-CoA (R02241, EC 2.3.1.51). Catalysed by 1-acyl-sn-glycerol-3-phosphate acyltransferase: D364_17695.
- Glycerol => sn-Glycerol 3-phosphate. ATP + Glycerol <=> ADP + sn-Glycerol 3-phosphate (R00847, EC 2.7.1.30). Catalysed by glycerol kinase: D364_03135, glpK (D364_20495).
- Acyl phosphate + sn-Glycerol 3-phosphate => 1-Acyl-sn-glycerol 3-phosphate. Acyl phosphate + sn-Glycerol 3-phosphate <=> 1-Acyl-sn-glycerol 3-phosphate + Orthophosphate (R12241, EC 2.3.1.275). Catalysed by acyl phosphate:glycerol-3-phosphate acyltransferase: D364_17835.
- 1,2-Diacyl-sn-glycerol => Phosphatidate. ATP + 1,2-Diacyl-sn-glycerol <=> ADP + Phosphatidate (R02240, EC 2.7.1.107). Catalysed by diacylglycerol kinase (ATP): D364_22560.
- Digalactosyl-diacylglycerol => 1,2-Diacyl-3-beta-D-galactosyl-sn-glycerol. Digalactosyl-diacylglycerol + H2O <=> 1,2-Diacyl-3-beta-D-galactosyl-sn-glycerol + D-Galactose (R04470, EC 3.2.1.22). Catalysed by alpha-galactosidase: D364_22950; alpha-galactosidase: D364_21420.
- Glycerol <=> Glycerone. Glycerol + NAD+ <=> Glycerone + NADH + H+ (R01034, EC 1.1.1.6). Catalysed by glycerol dehydrogenase: gldA (D364_18000), gldA (D364_21610).
- Glycerone => Glycerone phosphate. ATP + Glycerone <=> ADP + Glycerone phosphate (R01011, EC 2.7.1.29). Catalysed by glycerone kinase: D364_18025.
- Glycerone => Glycerone phosphate. Phosphoenolpyruvate + Glycerone <=> Pyruvate + Glycerone phosphate (R01012, EC 2.7.1.121). Catalysed by phosphoenolpyruvate---glycerone phosphotransferase subunit DhaK: D364_18010; phosphoenolpyruvate---glycerone phosphotransferase subunit DhaL: D364_18015; phosphoenolpyruvate---glycerone phosphotransferase subunit DhaM: D364_18020.
- D-Glycerate => 2-Phospho-D-glycerate. D-Glycerate + ATP <=> 2-Phospho-D-glycerate + ADP (R08572, EC 2.7.1.165). Catalysed by glycerate 2-kinase: D364_08655, D364_15950, D364_18225; glycerate 2-kinase: D364_06515.
- Glycerol <=> D-Glyceraldehyde. Glycerol + NADP+ <=> D-Glyceraldehyde + NADPH + H+ (R01041, EC 1.1.1.2). Catalysed by alcohol dehydrogenase (NADP+): D364_20565.
- Glycerol => 3-Hydroxypropanal. Glycerol <=> 3-Hydroxypropanal + H2O (R01047, EC 4.2.1.30). Catalysed by glycerol dehydratase large subunit: pduC (D364_17970); glycerol dehydratase medium subunit: D364_17965; glycerol dehydratase small subunit: pduE (D364_17960).
- 3-Hydroxypropanal => Propane-1,3-diol. Propane-1,3-diol + NAD+ <=> 3-Hydroxypropanal + NADH + H+ (R03119, EC 1.1.1.202). Catalysed by 1,3-propanediol dehydrogenase: D364_17980.
- Acyl-[acyl-carrier protein] => Acyl phosphate. Acyl-[acyl-carrier protein] + Orthophosphate <=> Acyl phosphate + Acyl-carrier protein (R12240, EC 2.3.1.274). Catalysed by phosphate acyltransferase: D364_05650.

This pathway is Glycerolipid metabolism - Klebsiella pneumoniae CG43.
KEGG pathway kpi00561
Class: Metabolism > Lipid metabolism
